# Porphyrin metabolism - Pandoraea pnomenusa DSM 16536
KEGG pathway ppnm00860
Organism: Pandoraea pnomenusa DSM 16536 (Prokaryotes > Bacteria > Betaproteobacteria > Pandoraea)
Genes are placed on KEGG's reference pathway by orthology. The organism may not use every step.
Class: Metabolism > Metabolism of cofactors and vitamins

## Heme biosynthesis, plants and bacteria, glutamate => heme (module M00121, partly present)
1. L-Glutamate => L-Glutamyl-tRNA(Glu). tRNA(Glu) + L-Glutamate + ATP <=> L-Glutamyl-tRNA(Glu) + Diphosphate + AMP (R05578, EC 6.1.1.17). Catalysed by glutamyl-tRNA synthetase: LV28_24030.
2. L-Glutamyl-tRNA(Glu) => (S)-4-Amino-5-oxopentanoate. L-Glutamyl-tRNA(Glu) + NADPH + H+ <=> (S)-4-Amino-5-oxopentanoate + tRNA(Glu) + NADP+ (R04109, EC 1.2.1.70). Catalysed by glutamyl-tRNA reductase: LV28_11770.
3. (S)-4-Amino-5-oxopentanoate => 5-Aminolevulinate. 5-Aminolevulinate <=> (S)-4-Amino-5-oxopentanoate (R02272, EC 5.4.3.8). Catalysed by glutamate-1-semialdehyde 2,1-aminomutase: LV28_20355.
4. 5-Aminolevulinate => Porphobilinogen. 2 5-Aminolevulinate <=> Porphobilinogen + 2 H2O (R00036, EC 4.2.1.24). Catalysed by porphobilinogen synthase: LV28_12780.
5. Porphobilinogen => Hydroxymethylbilane. 4 Porphobilinogen + H2O <=> Hydroxymethylbilane + 4 Ammonia (R00084, EC 2.5.1.61). Catalysed by hydroxymethylbilane synthase: LV28_21150.
6. Hydroxymethylbilane => Uroporphyrinogen III. Hydroxymethylbilane <=> Uroporphyrinogen III + H2O (R03165, EC 4.2.1.75). Catalysed by uroporphyrinogen-III synthase: LV28_25400.
7. Uroporphyrinogen III => Coproporphyrinogen III. Uroporphyrinogen III <=> Coproporphyrinogen III + 4 CO2 (R03197, EC 4.1.1.37). Catalysed by uroporphyrinogen decarboxylase: LV28_13685.
8. Coproporphyrinogen III => Protoporphyrinogen IX. Coproporphyrinogen III + Oxygen <=> Protoporphyrinogen IX + 2 CO2 + 2 H2O (R03220, EC 1.3.3.3). Catalysed by coproporphyrinogen III oxidase: LV28_08425. Alternatively: Coproporphyrinogen III + 2 S-Adenosyl-L-methionine <=> Protoporphyrinogen IX + 2 CO2 + 2 L-Methionine + 2 5'-Deoxyadenosine (R06895, EC 1.3.98.3). Catalysed by oxygen-independent coproporphyrinogen III oxidase: LV28_15035.
9. Protoporphyrinogen IX => Protoporphyrin. Protoporphyrinogen IX + 3 Acceptor <=> Protoporphyrin + 3 Reduced acceptor (R12605, EC 1.3.99.-). Catalysed by protoporphyrinogen IX oxidase: LV28_12980, LV28_18500.
10. Protoporphyrin => Heme. Reaction R00310. No gene is listed for this step.

## Further reactions
- Uroporphyrinogen III => Precorrin 2. 2 S-Adenosyl-L-methionine + Uroporphyrinogen III <=> 2 S-Adenosyl-L-homocysteine + Precorrin 2 (R03194, EC 2.1.1.107). Catalysed by uroporphyrin-III C-methyltransferase: LV28_08115, LV28_20720; uroporphyrin-III C-methyltransferase: LV28_25395.
- Uroporphyrinogen I => Coproporphyrinogen I. Uroporphyrinogen I <=> Coproporphyrinogen I + 4 CO2 (R04972, EC 4.1.1.37). Catalysed by uroporphyrinogen decarboxylase: LV28_13685.
- Heme => Heme O. Heme + H2O + trans,trans-Farnesyl diphosphate <=> Heme O + Diphosphate (R07411, EC 2.5.1.141). Catalysed by heme o synthase: LV28_16925.
- Heme O => Heme A. Heme O + H2O + 2 Acceptor <=> Heme A + 2 Reduced acceptor (R07412, EC 1.17.99.9). Catalysed by heme a synthase: LV28_16920.

## Modules complete in this genome
- Cobalamin biosynthesis, cobyrinate a,c-diamide => cobalamin (M00122)
